# Fatty acid metabolism - Actinobacillus porcitonsillarum
KEGG pathway apor01212
Organism: Actinobacillus porcitonsillarum (Prokaryotes > Bacteria > other Gammaproteobacteria > Actinobacillus)
Genes are placed on KEGG's reference pathway by orthology. The organism may not use every step.
Class: Pathway map

## Fatty acid biosynthesis, elongation (module M00083, complete in this genome)
1. Acetyl-[acyl-carrier protein] + Malonyl-[acyl-carrier protein] => Acetoacetyl-[acp]. Acetyl-[acyl-carrier protein] + Malonyl-[acyl-carrier protein] <=> Acetoacetyl-[acp] + CO2 + Acyl-carrier protein (R04355, EC 2.3.1.41). Catalysed by 3-oxoacyl-[acyl-carrier-protein] synthase I: DDU33_10700.
2. Acetoacetyl-[acp] => (3R)-3-Hydroxybutanoyl-[acyl-carrier protein]. (3R)-3-Hydroxybutanoyl-[acyl-carrier protein] + NADP+ <=> Acetoacetyl-[acp] + NADPH + H+ (R04533, EC 1.1.1.100). Catalysed by 3-oxoacyl-[acyl-carrier protein] reductase: fabG (DDU33_04295).
3. (3R)-3-Hydroxybutanoyl-[acyl-carrier protein] => But-2-enoyl-[acyl-carrier protein]. (3R)-3-Hydroxybutanoyl-[acyl-carrier protein] <=> But-2-enoyl-[acyl-carrier protein] + H2O (R04428, EC 4.2.1.59). Catalysed by 3-hydroxyacyl-[acyl-carrier protein] dehydratase / trans-2-decenoyl-[acyl-carrier protein] isomerase: DDU33_04095; 3-hydroxyacyl-[acyl-carrier-protein] dehydratase: fabZ (DDU33_06290).
4. But-2-enoyl-[acyl-carrier protein] => Butyryl-[acp]. Butyryl-[acp] + NAD+ <=> But-2-enoyl-[acyl-carrier protein] + NADH + H+ (R04429, EC 1.3.1.9). Catalysed by enoyl-[acyl-carrier protein] reductase I: DDU33_07560. Alternatively: Butyryl-[acp] + NADP+ <=> But-2-enoyl-[acyl-carrier protein] + NADPH + H+ (R04430, EC 1.3.1.10). Catalysed by enoyl-[acyl-carrier protein] reductase I: DDU33_07560.
5. Butyryl-[acp] + Malonyl-[acyl-carrier protein] => 3-Oxohexanoyl-[acp]. Butyryl-[acp] + Malonyl-[acyl-carrier protein] <=> 3-Oxohexanoyl-[acp] + CO2 + Acyl-carrier protein (R04952, EC 2.3.1.41). Catalysed by 3-oxoacyl-[acyl-carrier-protein] synthase I: DDU33_10700.
6. 3-Oxohexanoyl-[acp] => (3R)-3-Hydroxyhexanoyl-[acyl-carrier protein]. (3R)-3-Hydroxyhexanoyl-[acyl-carrier protein] + NADP+ <=> 3-Oxohexanoyl-[acp] + NADPH + H+ (R04953, EC 1.1.1.100). Catalysed by 3-oxoacyl-[acyl-carrier protein] reductase: fabG.
7. (3R)-3-Hydroxyhexanoyl-[acyl-carrier protein] => trans-Hex-2-enoyl-[acp]. (3R)-3-Hydroxyhexanoyl-[acyl-carrier protein] <=> trans-Hex-2-enoyl-[acp] + H2O (R04954, EC 4.2.1.59). Catalysed by 3-hydroxyacyl-[acyl-carrier protein] dehydratase / trans-2-decenoyl-[acyl-carrier protein] isomerase: DDU33_04095; 3-hydroxyacyl-[acyl-carrier-protein] dehydratase: fabZ.
8. trans-Hex-2-enoyl-[acp] => Hexanoyl-[acp]. Hexanoyl-[acp] + NAD+ <=> trans-Hex-2-enoyl-[acp] + NADH + H+ (R04955, EC 1.3.1.9). Catalysed by enoyl-[acyl-carrier protein] reductase I: DDU33_07560. Alternatively: Hexanoyl-[acp] + NADP+ <=> trans-Hex-2-enoyl-[acp] + NADPH + H+ (R04956, EC 1.3.1.10). Catalysed by enoyl-[acyl-carrier protein] reductase I: DDU33_07560.
9. Hexanoyl-[acp] + Malonyl-[acyl-carrier protein] => 3-Oxooctanoyl-[acp]. Hexanoyl-[acp] + Malonyl-[acyl-carrier protein] <=> 3-Oxooctanoyl-[acp] + CO2 + Acyl-carrier protein (R04957, EC 2.3.1.41). Catalysed by 3-oxoacyl-[acyl-carrier-protein] synthase I: DDU33_10700.
10. 3-Oxooctanoyl-[acp] => (3R)-3-Hydroxyoctanoyl-[acyl-carrier protein]. (3R)-3-Hydroxyoctanoyl-[acyl-carrier protein] + NADP+ <=> 3-Oxooctanoyl-[acp] + NADPH + H+ (R04536, EC 1.1.1.100). Catalysed by 3-oxoacyl-[acyl-carrier protein] reductase: fabG.
11. (3R)-3-Hydroxyoctanoyl-[acyl-carrier protein] => trans-Oct-2-enoyl-[acp]. (3R)-3-Hydroxyoctanoyl-[acyl-carrier protein] <=> trans-Oct-2-enoyl-[acp] + H2O (R04537, EC 4.2.1.59). Catalysed by 3-hydroxyacyl-[acyl-carrier protein] dehydratase / trans-2-decenoyl-[acyl-carrier protein] isomerase: DDU33_04095; 3-hydroxyacyl-[acyl-carrier-protein] dehydratase: fabZ.
12. trans-Oct-2-enoyl-[acp] => Octanoyl-[acp]. Octanoyl-[acp] + NAD+ <=> trans-Oct-2-enoyl-[acp] + NADH + H+ (R04958, EC 1.3.1.9). Catalysed by enoyl-[acyl-carrier protein] reductase I: DDU33_07560. Alternatively: Octanoyl-[acp] + NADP+ <=> trans-Oct-2-enoyl-[acp] + NADPH + H+ (R04959, EC 1.3.1.10). Catalysed by enoyl-[acyl-carrier protein] reductase I: DDU33_07560.
13. Octanoyl-[acp] + Malonyl-[acyl-carrier protein] => 3-Oxodecanoyl-[acp]. Octanoyl-[acp] + Malonyl-[acyl-carrier protein] <=> 3-Oxodecanoyl-[acp] + CO2 + Acyl-carrier protein (R04960, EC 2.3.1.41). Catalysed by 3-oxoacyl-[acyl-carrier-protein] synthase I: DDU33_10700.
14. 3-Oxodecanoyl-[acp] => (3R)-3-Hydroxydecanoyl-[acyl-carrier protein]. (3R)-3-Hydroxydecanoyl-[acyl-carrier protein] + NADP+ <=> 3-Oxodecanoyl-[acp] + NADPH (R04534, EC 1.1.1.100). Catalysed by 3-oxoacyl-[acyl-carrier protein] reductase: fabG.
15. (3R)-3-Hydroxydecanoyl-[acyl-carrier protein] => trans-Dec-2-enoyl-[acp]. (3R)-3-Hydroxydecanoyl-[acyl-carrier protein] <=> trans-Dec-2-enoyl-[acp] + H2O (R04535, EC 4.2.1.59). Catalysed by 3-hydroxyacyl-[acyl-carrier protein] dehydratase / trans-2-decenoyl-[acyl-carrier protein] isomerase: DDU33_04095; 3-hydroxyacyl-[acyl-carrier-protein] dehydratase: fabZ.
16. trans-Dec-2-enoyl-[acp] => Decanoyl-[acp]. Decanoyl-[acp] + NAD+ <=> trans-Dec-2-enoyl-[acp] + NADH + H+ (R04961, EC 1.3.1.9). Catalysed by enoyl-[acyl-carrier protein] reductase I: DDU33_07560. Alternatively: Decanoyl-[acp] + NADP+ <=> trans-Dec-2-enoyl-[acp] + NADPH + H+ (R04962, EC 1.3.1.10). Catalysed by enoyl-[acyl-carrier protein] reductase I: DDU33_07560.
17. Decanoyl-[acp] + Malonyl-[acyl-carrier protein] => 3-Oxododecanoyl-[acp]. Decanoyl-[acp] + Malonyl-[acyl-carrier protein] <=> 3-Oxododecanoyl-[acp] + CO2 + Acyl-carrier protein (R04963, EC 2.3.1.41). Catalysed by 3-oxoacyl-[acyl-carrier-protein] synthase I: DDU33_10700.
18. 3-Oxododecanoyl-[acp] => (3R)-3-Hydroxydodecanoyl-[acyl-carrier protein]. (3R)-3-Hydroxydodecanoyl-[acyl-carrier protein] + NADP+ <=> 3-Oxododecanoyl-[acp] + NADPH + H+ (R04964, EC 1.1.1.100). Catalysed by 3-oxoacyl-[acyl-carrier protein] reductase: fabG.
19. (3R)-3-Hydroxydodecanoyl-[acyl-carrier protein] => trans-Dodec-2-enoyl-[acp]. (3R)-3-Hydroxydodecanoyl-[acyl-carrier protein] <=> trans-Dodec-2-enoyl-[acp] + H2O (R04965, EC 4.2.1.59). Catalysed by 3-hydroxyacyl-[acyl-carrier protein] dehydratase / trans-2-decenoyl-[acyl-carrier protein] isomerase: DDU33_04095; 3-hydroxyacyl-[acyl-carrier-protein] dehydratase: fabZ.
20. trans-Dodec-2-enoyl-[acp] => Dodecanoyl-[acyl-carrier protein]. Dodecanoyl-[acyl-carrier protein] + NAD+ <=> trans-Dodec-2-enoyl-[acp] + NADH + H+ (R04724, EC 1.3.1.9). Catalysed by enoyl-[acyl-carrier protein] reductase I: DDU33_07560. Alternatively: Dodecanoyl-[acyl-carrier protein] + NADP+ <=> trans-Dodec-2-enoyl-[acp] + NADPH + H+ (R04725, EC 1.3.1.10). Catalysed by enoyl-[acyl-carrier protein] reductase I: DDU33_07560.
21. Dodecanoyl-[acyl-carrier protein] + Malonyl-[acyl-carrier protein] => 3-Oxotetradecanoyl-[acp]. Dodecanoyl-[acyl-carrier protein] + Malonyl-[acyl-carrier protein] <=> 3-Oxotetradecanoyl-[acp] + CO2 + Acyl-carrier protein (R04726, EC 2.3.1.41). Catalysed by 3-oxoacyl-[acyl-carrier-protein] synthase I: DDU33_10700.
22. 3-Oxotetradecanoyl-[acp] => (3R)-3-Hydroxytetradecanoyl-[acyl-carrier protein]. (3R)-3-Hydroxytetradecanoyl-[acyl-carrier protein] + NADP+ <=> 3-Oxotetradecanoyl-[acp] + NADPH + H+ (R04566, EC 1.1.1.100). Catalysed by 3-oxoacyl-[acyl-carrier protein] reductase: fabG.
23. (3R)-3-Hydroxytetradecanoyl-[acyl-carrier protein] => trans-Tetradec-2-enoyl-[acp]. (3R)-3-Hydroxytetradecanoyl-[acyl-carrier protein] <=> trans-Tetradec-2-enoyl-[acp] + H2O (R04568, EC 4.2.1.59). Catalysed by 3-hydroxyacyl-[acyl-carrier protein] dehydratase / trans-2-decenoyl-[acyl-carrier protein] isomerase: DDU33_04095; 3-hydroxyacyl-[acyl-carrier-protein] dehydratase: fabZ.
24. trans-Tetradec-2-enoyl-[acp] => Tetradecanoyl-[acp]. Tetradecanoyl-[acp] + NAD+ <=> trans-Tetradec-2-enoyl-[acp] + NADH + H+ (R04966, EC 1.3.1.9). Catalysed by enoyl-[acyl-carrier protein] reductase I: DDU33_07560. Alternatively: Tetradecanoyl-[acp] + NADP+ <=> trans-Tetradec-2-enoyl-[acp] + NADPH + H+ (R04967, EC 1.3.1.10). Catalysed by enoyl-[acyl-carrier protein] reductase I: DDU33_07560.
25. Tetradecanoyl-[acp] + Malonyl-[acyl-carrier protein] => 3-Oxohexadecanoyl-[acp]. Tetradecanoyl-[acp] + Malonyl-[acyl-carrier protein] <=> 3-Oxohexadecanoyl-[acp] + CO2 + Acyl-carrier protein (R04968, EC 2.3.1.41). Catalysed by 3-oxoacyl-[acyl-carrier-protein] synthase I: DDU33_10700.
26. 3-Oxohexadecanoyl-[acp] => (3R)-3-Hydroxypalmitoyl-[acyl-carrier protein]. (3R)-3-Hydroxypalmitoyl-[acyl-carrier protein] + NADP+ <=> 3-Oxohexadecanoyl-[acp] + NADPH + H+ (R04543, EC 1.1.1.100). Catalysed by 3-oxoacyl-[acyl-carrier protein] reductase: fabG.
27. (3R)-3-Hydroxypalmitoyl-[acyl-carrier protein] => trans-Hexadec-2-enoyl-[acp]. (3R)-3-Hydroxypalmitoyl-[acyl-carrier protein] <=> trans-Hexadec-2-enoyl-[acp] + H2O (R04544, EC 4.2.1.59). Catalysed by 3-hydroxyacyl-[acyl-carrier protein] dehydratase / trans-2-decenoyl-[acyl-carrier protein] isomerase: DDU33_04095; 3-hydroxyacyl-[acyl-carrier-protein] dehydratase: fabZ.
28. trans-Hexadec-2-enoyl-[acp] => Hexadecanoyl-[acp]. Hexadecanoyl-[acp] + NAD+ <=> trans-Hexadec-2-enoyl-[acp] + NADH + H+ (R04969, EC 1.3.1.9). Catalysed by enoyl-[acyl-carrier protein] reductase I: DDU33_07560. Alternatively: Hexadecanoyl-[acp] + NADP+ <=> trans-Hexadec-2-enoyl-[acp] + NADPH + H+ (R04970, EC 1.3.1.10). Catalysed by enoyl-[acyl-carrier protein] reductase I: DDU33_07560.

## Fatty acid biosynthesis, initiation (module M00082, complete in this genome)
1. Acetyl-CoA => Malonyl-CoA. ATP + Acetyl-CoA + HCO3- <=> ADP + Orthophosphate + Malonyl-CoA (R00742, EC 6.4.1.2). Catalysed by acetyl-CoA carboxylase, biotin carboxylase subunit: accC (DDU33_01850); acetyl-CoA carboxylase carboxyl transferase subunit alpha: DDU33_03635; acetyl-CoA carboxylase carboxyl transferase subunit beta: DDU33_08415; acetyl-CoA carboxylase biotin carboxyl carrier protein: DDU33_01855.
2. Malonyl-CoA => Malonyl-[acyl-carrier protein]. Malonyl-CoA + Acyl-carrier protein <=> CoA + Malonyl-[acyl-carrier protein] (R01626, EC 2.3.1.39). Catalysed by [acyl-carrier-protein] S-malonyltransferase: fabD (DDU33_04290).
3. From the substrate of step 1: Acetyl-CoA => Acetyl-[acyl-carrier protein]. Reaction R01624. No gene is listed for this step.
4. Acetyl-[acyl-carrier protein] + Malonyl-[acyl-carrier protein] => Acetoacetyl-[acp]. Reaction R04355 (DDU33_10700), as in step 1 of module M00083.
  Alternative to steps 3-4: Acetyl-CoA + Malonyl-[acyl-carrier protein] => Acetoacetyl-[acp]. Acetyl-CoA + Malonyl-[acyl-carrier protein] <=> Acetoacetyl-[acp] + CoA + CO2 (R10707, EC 2.3.1.180). Catalysed by 3-oxoacyl-[acyl-carrier-protein] synthase III: DDU33_04420.

## beta-Oxidation (module M00087, partly present)
1. Palmitoyl-CoA => trans-Hexadec-2-enoyl-CoA. Reaction R01279. No gene is listed for this step.
2. trans-Hexadec-2-enoyl-CoA <=> (S)-3-Hydroxyhexadecanoyl-CoA. (S)-3-Hydroxyhexadecanoyl-CoA <=> trans-Hexadec-2-enoyl-CoA + H2O (R04738, EC 4.2.1.17). Catalysed by 3-hydroxyacyl-CoA dehydrogenase / enoyl-CoA hydratase / 3-hydroxybutyryl-CoA epimerase: DDU33_09840.
3. (S)-3-Hydroxyhexadecanoyl-CoA <=> 3-Oxopalmitoyl-CoA. (S)-3-Hydroxyhexadecanoyl-CoA + NAD+ <=> 3-Oxopalmitoyl-CoA + NADH + H+ (R04737, EC 1.1.1.35). Catalysed by 3-hydroxyacyl-CoA dehydrogenase / enoyl-CoA hydratase / 3-hydroxybutyryl-CoA epimerase: DDU33_09840.
4. 3-Oxopalmitoyl-CoA <=> Tetradecanoyl-CoA + Acetyl-CoA. Tetradecanoyl-CoA + Acetyl-CoA <=> CoA + 3-Oxopalmitoyl-CoA (R03991, EC 2.3.1.16). Catalysed by acetyl-CoA acyltransferase: DDU33_09835.
5. Tetradecanoyl-CoA => trans-Tetradec-2-enoyl-CoA. Reaction R03990. No gene is listed for this step.
6. trans-Tetradec-2-enoyl-CoA <=> (S)-3-Hydroxytetradecanoyl-CoA. (S)-3-Hydroxytetradecanoyl-CoA <=> trans-Tetradec-2-enoyl-CoA + H2O (R04740, EC 4.2.1.17). Catalysed by 3-hydroxyacyl-CoA dehydrogenase / enoyl-CoA hydratase / 3-hydroxybutyryl-CoA epimerase: DDU33_09840.
7. (S)-3-Hydroxytetradecanoyl-CoA <=> 3-Oxotetradecanoyl-CoA. (S)-3-Hydroxytetradecanoyl-CoA + NAD+ <=> 3-Oxotetradecanoyl-CoA + NADH (R04739, EC 1.1.1.35). Catalysed by 3-hydroxyacyl-CoA dehydrogenase / enoyl-CoA hydratase / 3-hydroxybutyryl-CoA epimerase: DDU33_09840.
8. 3-Oxotetradecanoyl-CoA <=> Lauroyl-CoA + Acetyl-CoA. Lauroyl-CoA + Acetyl-CoA <=> CoA + 3-Oxotetradecanoyl-CoA (R03858, EC 2.3.1.16). Catalysed by acetyl-CoA acyltransferase: DDU33_09835.
9. Lauroyl-CoA => 2-trans-Dodecenoyl-CoA. Reaction R03857. No gene is listed for this step.
10. 2-trans-Dodecenoyl-CoA <=> (S)-3-Hydroxydodecanoyl-CoA. (S)-3-Hydroxydodecanoyl-CoA <=> 2-trans-Dodecenoyl-CoA + H2O (R04170, EC 4.2.1.17). Catalysed by 3-hydroxyacyl-CoA dehydrogenase / enoyl-CoA hydratase / 3-hydroxybutyryl-CoA epimerase: DDU33_09840.
11. (S)-3-Hydroxydodecanoyl-CoA <=> 3-Oxododecanoyl-CoA. (S)-3-Hydroxydodecanoyl-CoA + NAD+ <=> 3-Oxododecanoyl-CoA + NADH + H+ (R04741, EC 1.1.1.35). Catalysed by 3-hydroxyacyl-CoA dehydrogenase / enoyl-CoA hydratase / 3-hydroxybutyryl-CoA epimerase: DDU33_09840.
12. 3-Oxododecanoyl-CoA <=> Decanoyl-CoA + Acetyl-CoA. Decanoyl-CoA + Acetyl-CoA <=> CoA + 3-Oxododecanoyl-CoA (R04742, EC 2.3.1.16). Catalysed by acetyl-CoA acyltransferase: DDU33_09835.
13. Decanoyl-CoA => trans-Dec-2-enoyl-CoA. Reaction R04754. No gene is listed for this step.
14. trans-Dec-2-enoyl-CoA <=> (S)-Hydroxydecanoyl-CoA. (S)-Hydroxydecanoyl-CoA <=> trans-Dec-2-enoyl-CoA + H2O (R04744, EC 4.2.1.17). Catalysed by 3-hydroxyacyl-CoA dehydrogenase / enoyl-CoA hydratase / 3-hydroxybutyryl-CoA epimerase: DDU33_09840.
15. (S)-Hydroxydecanoyl-CoA <=> 3-Oxodecanoyl-CoA. Reaction R04743. No gene is listed for this step.
16. 3-Oxodecanoyl-CoA <=> Octanoyl-CoA + Acetyl-CoA. Octanoyl-CoA + Acetyl-CoA <=> CoA + 3-Oxodecanoyl-CoA (R03778, EC 2.3.1.16). Catalysed by acetyl-CoA acyltransferase: DDU33_09835.
17. Octanoyl-CoA => trans-Oct-2-enoyl-CoA. Reaction R03777. No gene is listed for this step.
18. trans-Oct-2-enoyl-CoA <=> (S)-3-Hydroxyoctanoyl-CoA. (S)-3-Hydroxyoctanoyl-CoA <=> trans-Oct-2-enoyl-CoA + H2O (R04746, EC 4.2.1.17). Catalysed by 3-hydroxyacyl-CoA dehydrogenase / enoyl-CoA hydratase / 3-hydroxybutyryl-CoA epimerase: DDU33_09840.
19. (S)-3-Hydroxyoctanoyl-CoA <=> 3-Oxooctanoyl-CoA. (S)-3-Hydroxyoctanoyl-CoA + NAD+ <=> 3-Oxooctanoyl-CoA + NADH + H+ (R04745, EC 1.1.1.35). Catalysed by 3-hydroxyacyl-CoA dehydrogenase / enoyl-CoA hydratase / 3-hydroxybutyryl-CoA epimerase: DDU33_09840.
20. 3-Oxooctanoyl-CoA <=> Hexanoyl-CoA + Acetyl-CoA. Hexanoyl-CoA + Acetyl-CoA <=> CoA + 3-Oxooctanoyl-CoA (R04747, EC 2.3.1.16). Catalysed by acetyl-CoA acyltransferase: DDU33_09835.
21. Hexanoyl-CoA => trans-Hex-2-enoyl-CoA. Reaction R04751. No gene is listed for this step.
22. trans-Hex-2-enoyl-CoA <=> (S)-Hydroxyhexanoyl-CoA. (S)-Hydroxyhexanoyl-CoA <=> trans-Hex-2-enoyl-CoA + H2O (R04749, EC 4.2.1.17). Catalysed by 3-hydroxyacyl-CoA dehydrogenase / enoyl-CoA hydratase / 3-hydroxybutyryl-CoA epimerase: DDU33_09840.
23. (S)-Hydroxyhexanoyl-CoA <=> 3-Oxohexanoyl-CoA. (S)-Hydroxyhexanoyl-CoA + NAD+ <=> 3-Oxohexanoyl-CoA + NADH + H+ (R04748, EC 1.1.1.35). Catalysed by 3-hydroxyacyl-CoA dehydrogenase / enoyl-CoA hydratase / 3-hydroxybutyryl-CoA epimerase: DDU33_09840.
24. 3-Oxohexanoyl-CoA <=> Butanoyl-CoA + Acetyl-CoA. Acetyl-CoA + Butanoyl-CoA <=> CoA + 3-Oxohexanoyl-CoA (R01177, EC 2.3.1.16). Catalysed by acetyl-CoA acyltransferase: DDU33_09835.
25. Butanoyl-CoA <=> Crotonoyl-CoA. Reaction R01175. No gene is listed for this step.
26. Crotonoyl-CoA <=> (S)-3-Hydroxybutanoyl-CoA. (S)-3-Hydroxybutanoyl-CoA <=> Crotonoyl-CoA + H2O (R03026, EC 4.2.1.17). Catalysed by 3-hydroxyacyl-CoA dehydrogenase / enoyl-CoA hydratase / 3-hydroxybutyryl-CoA epimerase: DDU33_09840.
27. (S)-3-Hydroxybutanoyl-CoA <=> Acetoacetyl-CoA. (S)-3-Hydroxybutanoyl-CoA + NAD+ <=> Acetoacetyl-CoA + NADH + H+ (R01975, EC 1.1.1.35). Catalysed by 3-hydroxyacyl-CoA dehydrogenase / enoyl-CoA hydratase / 3-hydroxybutyryl-CoA epimerase: DDU33_09840.
28. Acetoacetyl-CoA <=> Acetyl-CoA. 2 Acetyl-CoA <=> CoA + Acetoacetyl-CoA (R00238, EC 2.3.1.16). Catalysed by acetyl-CoA acyltransferase: DDU33_09835.

## Further reactions
  Hexadecanoic acid => Palmitoyl-CoA. ATP + Hexadecanoic acid + CoA <=> AMP + Palmitoyl-CoA + Diphosphate (R01280, EC 6.2.1.3). Catalysed by long-chain-fatty-acid---CoA ligase: DDU33_02290, DDU33_07115.
  Hexadecanoyl-[acp] => 3-Oxostearoyl-[acp]. Hexadecanoyl-[acp] + Malonyl-[acyl-carrier protein] <=> 3-Oxostearoyl-[acp] + Acyl-carrier protein + CO2 (R07762, EC 2.3.1.41). Catalysed by 3-oxoacyl-[acyl-carrier-protein] synthase I: DDU33_10700.
  3-Oxostearoyl-[acp] => (3R)-3-Hydroxyoctadecanoyl-[acyl-carrier protein]. 3-Oxostearoyl-[acp] + NADPH + H+ <=> (3R)-3-Hydroxyoctadecanoyl-[acyl-carrier protein] + NADP+ (R07763, EC 1.1.1.100). Catalysed by 3-oxoacyl-[acyl-carrier protein] reductase: fabG.
  (3R)-3-Hydroxyoctadecanoyl-[acyl-carrier protein] => (2E)-Octadecenoyl-[acp]. (3R)-3-Hydroxyoctadecanoyl-[acyl-carrier protein] <=> (2E)-Octadecenoyl-[acp] + H2O (R07764, EC 2.3.1.-, 4.2.1.-). Catalysed by 3-hydroxyacyl-[acyl-carrier-protein] dehydratase: fabZ.
  (2E)-Octadecenoyl-[acp] => Octadecanoyl-[acyl-carrier protein]. (2E)-Octadecenoyl-[acp] + NADH + H+ <=> Octadecanoyl-[acyl-carrier protein] + NAD+ (R07765, EC 1.3.1.9). Catalysed by enoyl-[acyl-carrier protein] reductase I: DDU33_07560.

## Modules complete in this genome
  beta-Oxidation, acyl-CoA synthesis (M00086)
  Fatty acid biosynthesis, initiation (M00082)
  Fatty acid biosynthesis, elongation (M00083)
